AGORA2 Escherichia coli DEC13A: Cholesterol metabolism
Organism: Escherichia coli DEC13A
5 reactions and 5 genes.

1. Dimethylallyltranstransferase (DMATT), EC 2.5.1.1
   Dimethylallyl diphosphate + Isopentenyl diphosphate -> Geranyl diphosphate + Diphosphate  (cytosol)
   Genes: BE02_RS05390 and (BE02_RS18655 or WP_000347235.1) and unknown genes

2. Geranyltranstransferase (GRTT), EC 2.5.1.10
   Geranyl diphosphate + Isopentenyl diphosphate -> Farnesyl diphosphate + Diphosphate  (cytosol)
   Genes: (BE02_RS05390 and (WP_000347235.1 or BE02_RS18655) and unknown genes or (WP_000347235.1 or BE02_RS18655)

3. Farnesyltranstransferase (FRTT), EC 2.5.1.29
   Farnesyl diphosphate + Isopentenyl diphosphate -> 2-trans,6-trans,10-trans-geranylgeranyl diphosphate(3-) + Diphosphate  (cytosol)
   Genes: BE02_RS05390

4. Farnesyltranstransferase (Trans, Trans, Cis-Geranylgeranyl Diphosphate-Generating) (FT), EC 2.5.1.-
   Farnesyl diphosphate + Isopentenyl diphosphate -> Diphosphate + trans,trans,cis-Geranylgeranyl diphosphate  (cytosol)
   Genes: BE02_RS19710

5. Squalene epoxidase (nad[c]) (SQLE)
   H+ + NADH + O2 + squalene -> (S)-2,3-epoxysqualene + H2O + NAD+  (cytosol)
   Genes: WP_001437849.1